One subsystem of AGORA2 Streptococcus agalactiae GB00012, a genome-scale metabolic model of Streptococcus agalactiae GB00012, version 2.01: 3 reactions and 1 gene.

reaction | equation | compartment | EC | gene rule | PMID
3-Hydroxy-OPC4-CoA :NAD+ Oxidoreductase | 3-Hydroxy-OPC4-CoA + NAD+ <-> 3-Oxo-OPC4-CoA + H+ + NADH | cytosol | - | SAG0302_RS114620 | -
3-Hydroxy-OPC6-CoA:NAD+ Oxidoreductase | 3-Hydroxy-OPC6-CoA + NAD+ <-> 3-Oxo-OPC6-CoA + H+ + NADH | cytosol | - | SAG0302_RS114620 | -
3-Hydroxy-OPC8-CoA:NAD+ Oxidoreductase | 3-Hydroxy-OPC8-CoA + NAD+ <-> 3-Oxo-OPC8-CoA + H+ + NADH | cytosol | - | SAG0302_RS114620 | -

Subsystem: Fatty acid biosynthesis